Arachidonic acid metabolism in Streptomyces sp. SirexAA-E
Subsystem of Path2Models BMID000000141675, a genome-scale metabolic model of Streptomyces sp. SirexAA-E. It holds 4 reactions and 4 genes.
The model assigns no subsystems; reactions are grouped by the KEGG pathway of their KEGG reaction, so a group may be only a fragment of its pathway. Arrows are two-way because the pipeline did not curate directions.

- 15(S)-HPETE(1-) + 2 glutathione ⇌ glutathione disulfide(2-) + H2O + 15(S)-HETE(1-) in the intracellular. Glutathione: 15-HPETE oxidoreductase (EC 1.11.1.9), encoded by SACTE_0616.
- 2 glutathione + 5(S)-HPTE ⇌ glutathione disulfide(2-) + H2O + 5-hydroxy-6E,8Z,11Z,14Z-icosatetraenoate in the intracellular. Glutathione: 5-HPETE oxidoreductase (EC 1.11.1.9), encoded by SACTE_0616.
- H(+) + an L-amino acid + leukotriene C4 ⇌ 5-L-glutamyl amino acid + leukotriene D4 in the intracellular. (5-Glutamyl)-peptide:amino-acid 5-glutamyltransferase (EC 2.3.2.2), encoded by SACTE_5589 or MetaCyc_GHMW_5671_MONOMER.
- H2O + leukotriene D4 ⇌ leukotriene E4(1-) + glycine in the intracellular. R05055 (EC 2.3.2.-, 2.3.2.2, 3.4.13.19, 3.4.14.6), encoded by MetaCyc_GHMW_2556_MONOMER.

Genes: SACTE_0616, SACTE_5589, MetaCyc_GHMW_5671_MONOMER, MetaCyc_GHMW_2556_MONOMER